A KEGG organism pathway
Organism: Stenotrophomonas sp. WZN-1 (Prokaryotes > Bacteria > other Gammaproteobacteria > Stenotrophomonas)
Genes are placed on KEGG's reference pathway by orthology. The organism may not use every step.

Reaction sequence 1
(1) GTP => 2,5-Diamino-6-(5-phospho-D-ribosylamino)pyrimidin-4(3H)-one. GTP + 4 H2O <=> Formate + 2,5-Diamino-6-(5-phospho-D-ribosylamino)pyrimidin-4(3H)-one + 2 Orthophosphate (R00425, EC 3.5.4.25). Catalysed by GTP cyclohydrolase II: CCR98_18475; 3,4-dihydroxy 2-butanone 4-phosphate synthase / GTP cyclohydrolase II: ribB (CCR98_03225).
(2) 2,5-Diamino-6-(5-phospho-D-ribosylamino)pyrimidin-4(3H)-one => 5-Amino-6-(5'-phosphoribosylamino)uracil. 2,5-Diamino-6-(5-phospho-D-ribosylamino)pyrimidin-4(3H)-one + H2O <=> 5-Amino-6-(5'-phosphoribosylamino)uracil + Ammonia (R03459, EC 3.5.4.26). Catalysed by diaminohydroxyphosphoribosylaminopyrimidine deaminase / 5-amino-6-(5-phosphoribosylamino)uracil reductase: ribD (CCR98_03200).
(3) 5-Amino-6-(5'-phosphoribosylamino)uracil => 5-Amino-6-(5'-phospho-D-ribitylamino)uracil. 5-Amino-6-(5'-phospho-D-ribitylamino)uracil + NADP+ <=> 5-Amino-6-(5'-phosphoribosylamino)uracil + NADPH + H+ (R03458, EC 1.1.1.193). Catalysed by diaminohydroxyphosphoribosylaminopyrimidine deaminase / 5-amino-6-(5-phosphoribosylamino)uracil reductase: ribD.
(4) 5-Amino-6-(5'-phospho-D-ribitylamino)uracil => 5-Amino-6-(1-D-ribitylamino)uracil. 5-Amino-6-(5'-phospho-D-ribitylamino)uracil + H2O <=> 5-Amino-6-(1-D-ribitylamino)uracil + Orthophosphate (R07280, EC 3.1.3.104). Catalysed by FMN hydrolase / 5-amino-6-(5-phospho-D-ribitylamino)uracil phosphatase: CCR98_01520.
(5) New starting compound: D-Ribulose 5-phosphate => L-3,4-Dihydroxybutan-2-one 4-phosphate. D-Ribulose 5-phosphate <=> L-3,4-Dihydroxybutan-2-one 4-phosphate + Formate (R07281, EC 4.1.99.12). Catalysed by 3,4-dihydroxy 2-butanone 4-phosphate synthase / GTP cyclohydrolase II: ribB.
(6) 5-Amino-6-(1-D-ribitylamino)uracil + L-3,4-Dihydroxybutan-2-one 4-phosphate => 6,7-Dimethyl-8-(D-ribityl)lumazine. 5-Amino-6-(1-D-ribitylamino)uracil + L-3,4-Dihydroxybutan-2-one 4-phosphate <=> 6,7-Dimethyl-8-(D-ribityl)lumazine + 2 H2O + Orthophosphate (R04457, EC 2.5.1.78). Catalysed by 6,7-dimethyl-8-ribityllumazine synthase: CCR98_03230.
(7) 6,7-Dimethyl-8-(D-ribityl)lumazine => Riboflavin. 2 6,7-Dimethyl-8-(D-ribityl)lumazine <=> Riboflavin + 5-Amino-6-(1-D-ribitylamino)uracil (R00066, EC 2.5.1.9). Catalysed by riboflavin synthase: CCR98_03220.
(8) Riboflavin => FMN. ATP + Riboflavin <=> ADP + FMN (R00549, EC 2.7.1.26). Catalysed by riboflavin kinase / FMN adenylyltransferase: ribF (CCR98_05970).
(9) FMN => FAD. ATP + FMN <=> Diphosphate + FAD (R00161, EC 2.7.7.2). Catalysed by riboflavin kinase / FMN adenylyltransferase: ribF.

Further reactions
- FMN => Riboflavin. FMN + H2O <=> Riboflavin + Orthophosphate (R00548, EC 3.1.3.102, 3.1.3.2). Catalysed by acid phosphatase (class A): CCR98_00175; FMN hydrolase / 5-amino-6-(5-phospho-D-ribitylamino)uracil phosphatase: CCR98_01520.
- FMN => Reduced FMN. Reduced FMN + NADP+ <=> FMN + NADPH + H+ (R05706, EC 1.5.1.38). Catalysed by FMN reductase: msuE (CCR98_09170), msuE (CCR98_11070).
- Dimethylallyl diphosphate => Dimethylallyl phosphate. Dimethylallyl diphosphate + H2O <=> Dimethylallyl phosphate + Orthophosphate (R12896, EC 3.6.1.-). Catalysed by ADP-ribose diphosphatase: CCR98_03805.

The pathway described above: Riboflavin metabolism - Stenotrophomonas sp. WZN-1
KEGG pathway sten00740
Class: Metabolism > Metabolism of cofactors and vitamins

Modules complete in this genome
- Riboflavin biosynthesis, plants and bacteria, GTP => riboflavin/FMN/FAD (M00125)
